One subsystem of results_no_weight_file (opencobra/cobratoolbox), a genome-scale metabolic model of Escherichia coli str. K-12 substr. MG1655: 20 reactions and 22 genes.

- L-Alanine + ATP + tRNA(Ala) → L-Alanyl-tRNA(Ala) + AMP + Diphosphate in the cytosol. Alanyl-tRNA synthetase (EC 6.1.1.7), encoded by alaS [b2697]. LOCUS:b2697#ABBREVIATION:alaS#ECNUMBERS:6.1.1.7#
- L-Arginine + ATP + tRNA(Arg) → AMP + L-Arginyl-tRNA(Arg) + Diphosphate in the cytosol. Arginyl-tRNA synthetase (EC 6.1.1.19), encoded by argS [b1876].
- L-Asparagine + ATP + tRNA(Asn) → AMP + L-Asparaginyl-tRNA(Asn) + Diphosphate in the cytosol. Asparaginyl-tRNA synthetase (EC 6.1.1.22), encoded by asnS [b0930]. LOCUS:b0930#ABBREVIATION:asnS#ECNUMBERS:6.1.1.22#
- L-Aspartate + ATP + tRNA(Asp) → AMP + L-Aspartyl-tRNA(Asp) + Diphosphate in the cytosol. Aspartyl-tRNA synthetase (EC 6.1.1.12), encoded by aspS [b1866]. LOCUS:b1866#ABBREVIATION:aspS#ECNUMBERS:6.1.1.12#
- ATP + L-Cysteine + tRNA(Cys) → AMP + L-Cysteinyl-tRNA(Cys) + Diphosphate in the cytosol. Cysteinyl-tRNA synthetase (EC 6.1.1.16), encoded by cysS [b0526]. LOCUS:b0526#ABBREVIATION:cysS#ECNUMBERS:6.1.1.16#
- ATP + L-Glutamine + tRNA(Gln) → AMP + L-Glutaminyl-tRNA(Gln) + Diphosphate in the cytosol. Glutaminyl-tRNA synthetase (EC 6.1.1.18), encoded by glnS [b0680]. LOCUS:b0680#ABBREVIATION:glnS#ECNUMBERS:6.1.1.18#
- ATP + Glycine + tRNA(Gly) → AMP + Glycyl-tRNA(Gly) + Diphosphate in the cytosol. Glycyl-tRNA synthetase (EC 6.1.1.14), encoded by glyS [b3559] and glyQ [b3560]. LOCUS:b3559#ABBREVIATION:glyS#ECNUMBERS:6.1.1.14#
- ATP + L-Histidine + tRNA(His) → AMP + L-Histidyl-tRNA(His) + Diphosphate in the cytosol. Histidyl-tRNA synthetase (EC 6.1.1.21), encoded by hisS [b2514]. LOCUS:b2514#ABBREVIATION:hisS#ECNUMBERS:6.1.1.21#
- ATP + L-Isoleucine + tRNA(Ile) → AMP + L-Isoleucyl-tRNA(Ile) + Diphosphate in the cytosol. Isoleucyl-tRNA synthetase (EC 6.1.1.5), encoded by ileS [b0026]. LOCUS:b0026#ABBREVIATION:ileS#ECNUMBERS:6.1.1.5#
- ATP + L-Leucine + tRNA(Leu) → AMP + L-Leucyl-tRNA(Leu) + Diphosphate in the cytosol. Leucyl-tRNA synthetase (EC 6.1.1.4), encoded by leuS [b0642]. LOCUS:b0642#ABBREVIATION:leuS#ECNUMBERS:6.1.1.4#
- ATP + L-Lysine + tRNA(Lys) → AMP + L-Lysine-tRNA (Lys) + Diphosphate in the cytosol. Lysyl-tRNA synthetase (EC 6.1.1.6), encoded by (lysU [b4129]) or (lysS [b2890]). LOCUS:b2890#ABBREVIATION:lysS#ECNUMBERS:6.1.1.6#
- ATP + L-Methionine + tRNA(Met) → AMP + L-Methionyl-tRNA (Met) + Diphosphate in the cytosol. Methionyl-tRNA synthetase (EC 6.1.1.10), encoded by metG [b2114]. LOCUS:b2114#ABBREVIATION:metG#ECNUMBERS:6.1.1.10#
- 10-Formyltetrahydrofolate + L-Methionyl-tRNA (Met) → N-Formylmethionyl-tRNA + H+ + 5,6,7,8-Tetrahydrofolate in the cytosol. Methionyl-tRNA formyltransferase (EC 2.1.2.9), encoded by fmt [b3288]. LOCUS:b3288#ABBREVIATION:fmt#ECNUMBERS:2.1.2.9#
- ATP + L-Phenylalanine + tRNA(Phe) → AMP + L-Phenylalanyl-tRNA(Phe) + Diphosphate in the cytosol. Phenylalanyl-tRNA synthetase (EC 6.1.1.20), encoded by pheS [b1714] and pheT [b1713]. LOCUS:b1713#ABBREVIATION:pheT#ECNUMBERS:6.1.1.20#
- ATP + L-Proline + tRNA(Pro) → AMP + Diphosphate + L-Prolyl-tRNA(Pro) in the cytosol. Prolyl-tRNA synthetase (EC 6.1.1.15), encoded by proS [b0194]. LOCUS:b0194#ABBREVIATION:proS#ECNUMBERS:6.1.1.15#
- ATP + L-Serine + tRNA(Ser) → AMP + Diphosphate + L-Seryl-tRNA(Ser) in the cytosol. Seryl-tRNA synthetase (EC 6.1.1.11), encoded by serS [b0893]. LOCUS:b0893#ABBREVIATION:serS#ECNUMBERS:6.1.1.11#
- ATP + L-Serine + tRNA(SeCys) → AMP + Diphosphate + L-Seryl-tRNA(Sec) in the cytosol. Seryl-tRNA synthetase (selenocystein) (EC 6.1.1.11), encoded by serS [b0893].
- Selenophosphate + L-Seryl-tRNA(Sec) → H+ + Phosphate + L-Selenocysteinyl-tRNA(Sec) in the cytosol. selenocysteine synthase (EC 2.9.1.1), encoded by selA [b3591].
- ATP + L-Threonine + tRNA(Thr) → AMP + Diphosphate + L-Threonyl-tRNA(Thr) in the cytosol. Threonyl-tRNA synthetase (EC 6.1.1.3), encoded by thrS [b1719]. LOCUS:b1719#ABBREVIATION:thrS#ECNUMBERS:6.1.1.3#
- ATP + tRNA(Trp) + L-Tryptophan → AMP + Diphosphate + L-Tryptophanyl-tRNA(Trp) in the cytosol. Tryptophanyl-tRNA synthetase (EC 6.1.1.2), encoded by trpS [b3384]. LOCUS:b3384#ABBREVIATION:trpS#ECNUMBERS:6.1.1.2#

Subsystem: tRNA Charging